Glycine, serine and threonine metabolism in Clostridium sp. CAG:510
Subsystem of 1262816.0 (lanl/friendlyNets), a genome-scale metabolic model of Clostridium sp. CAG:510. It holds 16 reactions and 14 genes.
The model file names no subsystems; reactions are grouped by the subsystem or pathway that their identifiers have in BiGG, VMH, KEGG or MetaCyc, so a group may be only a fragment of its pathway.

- ATP + L-Aspartate ⇌ 4-Phospho-L-aspartate + ADP in the cytosol. ATP:L-aspartate 4-phosphotransferase (EC 2.7.2.4), encoded by CDA67598.1.
- NADPH + H+ + 4-Phospho-L-aspartate → NADP + Phosphate + L-Aspartate4-semialdehyde in the cytosol. L-Aspartate-4-semialdehyde:NADP+ oxidoreductase (phosphorylating) (EC 1.2.1.11), encoded by CDA69553.1.
- L-Homoserine + NAD ⇌ NADH + H+ + L-Aspartate4-semialdehyde in the cytosol. L-Homoserine:NAD+ oxidoreductase (EC 1.1.1.3), encoded by CDA67597.1.
- NADP + L-Homoserine ⇌ NADPH + H+ + L-Aspartate4-semialdehyde in the cytosol. L-Homoserine:NADP+ oxidoreductase (EC 1.1.1.3), encoded by CDA67597.1.
- Glycerate + ATP → 3-Phosphoglycerate + ADP + H+ in the cytosol. ATP:(R)-glycerate 3-phosphotransferase (EC 2.7.1.31), encoded by CDA68293.1 or CDA68292.1.
- NAD + 3-Phosphoglycerate ⇌ 3-Phosphonooxypyruvate + NADH + H+ in the cytosol. 3-Phospho-D-glycerate:NAD+ 2-oxidoreductase (EC 1.1.1.95), encoded by CDA69561.1 or CDA69302.1.
- phosphoserine + 2-Oxoglutarate ⇌ L-Glutamate + 3-Phosphonooxypyruvate in the cytosol. 3-Phosphoserine:2-oxoglutarate aminotransferase (EC 2.6.1.52), encoded by CDA69562.1.
- ATP + L-Homoserine → O-Phospho-L-homoserine + ADP + H+ in the cytosol. ATP:L-homoserine O-phosphotransferase (EC 2.7.1.39), encoded by CDA68593.1.
- H2O + O-Phospho-L-homoserine → Phosphate + L-Threonine in the cytosol. O-phospho-L-homoserine phosphate-lyase (adding water;L-threonine-forming) (EC 4.2.3.1, 4.2.99.2), encoded by CDA69762.1.
- L-Threonine → 2-Oxobutyrate + NH3 in the cytosol. L-threonine ammonia-lyase (2-oxobutanoate-forming) (EC 4.3.1.19), encoded by CDA68860.1.
- L-Threonine ⇌ Glycine + Acetaldehyde in the cytosol. L-threonine acetaldehyde-lyase (glycine-forming) (EC 4.1.2.5), encoded by CDA67461.1.
- H2O + Glycine + 5-10-Methylenetetrahydrofolate ⇌ Tetrahydrofolate + L-Serine in the cytosol. 5,10-Methylenetetrahydrofolate:glycine hydroxymethyltransferase (EC 2.1.2.1), encoded by CDA67978.1.
- L-Serine → NH3 + Pyruvate in the cytosol. L-serine ammonia-lyase (EC 4.2.1.13, 4.3.1.17, 4.3.1.19), encoded by CDA68860.1.
- L-Allothreonine ⇌ Glycine + Acetaldehyde in the cytosol. L-Allothreonine acetaldehyde-lyase (EC 4.1.2.48, 4.1.2.49, 4.1.2.5), encoded by CDA67461.1.
- Glycine + H+ + Succinyl-CoA → CoA + CO2 + 5-Aminolevulinate in the cytosol. Succinyl-CoA:glycine C-succinyl-transferase(decarboxylating) (EC 2.3.1.37), no gene assigned.
- Choline + NAD ⇌ Betaine aldehyde + NADH + H+ in the cytosol. choline dehydrogenase (EC 1.1.1.1), encoded by CDA68737.1.